Nitrogen metabolism in Saccharomyces cerevisiae S288C
Subsystem of Model Exported from COBRA Toolbox (hongzhonglu/yeast_GEM_multi_omics_analysis), a genome-scale metabolic model of Saccharomyces cerevisiae S288C. It holds 6 reactions and 2 genes.

- CO2 + H2O <-> bicarbonate + H+ in the cytoplasm. bicarbonate formation, no gene assigned.
- CO2 + H2O <-> bicarbonate + H+ in the cytoplasm. bicarbonate formation, no gene assigned.
- CO2 + H2O <-> bicarbonate + H+ in the cytoplasm. bicarbonate formation, encoded by NCE103.
- CO2 + H2O <-> bicarbonate + H+ in the cytoplasm. bicarbonate formation, no gene assigned.
- NADH + 2 oxygen + 2 nitric oxide -> H+ + NAD + 2 nitrate in the cytoplasm. nitric oxide, NADH2:oxygen oxidoreductase, encoded by YHB1. added after new annotation (PR #142) | MetaNetX ID curated (PR #220) | KEGG ID curated (PR #220)
- NADPH + 2 oxygen + 2 nitric oxide -> H+ + NADP(+) + 2 nitrate in the cytoplasm. nitric oxide, NADPH2:oxygen oxidoreductase, encoded by YHB1. added after new annotation (PR #142)